Lysine degradation in Pseudomonas fluorescens
Subsystem of Pseudomonas_fluorescens_SBW25_SEED_model (auz107/DS_Lab), a genome-scale metabolic model of Pseudomonas fluorescens. It holds 10 reactions and 18 genes.
The model file names no subsystems; reactions are grouped by the subsystem or pathway that their identifiers have in BiGG, VMH, KEGG or MetaCyc, so a group may be only a fragment of its pathway.

1. Butanoyl-CoA:(acceptor) 2,3-oxidoreductase (rxn00868_c0), EC 1.3.99.2
   NADH + H+ + Crotonyl-CoA -> NAD + Butyryl-CoA  (cytosol_0)
   Genes: kb|g.392.peg.3117 or kb|g.392.peg.2929 or kb|g.392.peg.1602 or kb|g.392.peg.2073 or kb|g.392.peg.4046 or kb|g.392.peg.670 or kb|g.392.peg.2637

2. L-Lysine:oxygen 2-oxidoreductase (decarboxylating) (rxn00312_c0), EC 1.13.12.2
   L-Lysine + O2 -> H2O + CO2 + 5-Aminopentanamide  (cytosol_0)
   Genes: kb|g.392.peg.5646 or kb|g.392.peg.5323

3. 5-Aminopentanamide amidohydrolase (rxn01630_c0), EC 3.5.1.30
   H2O + 5-Aminopentanamide -> NH3 + 5-Aminopentanoate  (cytosol_0)
   Genes: kb|g.392.peg.5701 or kb|g.392.peg.5605

4. L-Pipecolate:NAD+ 2-oxidoreductase (rxn01578_c0), EC 1.5.1.21
   NAD + L-Pipecolate <-> NADH + delta1-Piperideine-2-carboxylate + H+  (cytosol_0)
   Genes: kb|g.392.peg.2807

5. L-Pipecolate:NADP+ 2-oxidoreductase (rxn01579_c0), EC 1.5.1.21
   NADP + L-Pipecolate <-> delta1-Piperideine-2-carboxylate + NADPH + H+  (cytosol_0)
   Genes: kb|g.392.peg.2807

6. glutarate-semialdehyde:NAD+ oxidoreductase (rxn01729_c0), EC 1.2.1.20
   NAD + 5-Oxopentanoate + H2O -> NADH + 2 H+ + Glutarate  (cytosol_0)
   Genes: kb|g.392.peg.3703 or kb|g.392.peg.3531

7. L-Lysine carboxy-lyase (rxn00322_c0), EC 4.1.1.18
   H+ + L-Lysine -> Cadaverine + CO2  (cytosol_0)
   Genes: kb|g.392.peg.56 or kb|g.392.peg.2912

8. L-Pipecolate:oxygen 1,6-oxidoreductase (rxn01580_c0), EC 1.5.3.7
   L-Pipecolate + O2 -> H2O2 + delta1-Piperideine-6-L-carboxylate  (cytosol_0)
   Genes: kb|g.392.peg.6044

9. L-Pipecolate:(acceptor) 1,6-oxidoreductase (rxn01581_c0), EC 1.5.99.3
   FAD + L-Pipecolate <-> FADH2 + delta1-Piperideine-6-L-carboxylate  (cytosol_0)
   Genes: kb|g.392.peg.6254

10. 6-Amino-2-oxohexanoate cyclation (rxn02916_c0)
   2-Oxo-6-aminocaproate -> delta1-Piperideine-2-carboxylate + H2O + H+  (cytosol_0)
   Genes: unknown gene